One subsystem of 43131.3 (emmamglass/ProbioticsAndWomensHealth), a genome-scale metabolic model of Tissierella praeacuta: 42 reactions.
The model file names no subsystems; reactions are grouped by the subsystem or pathway that their identifiers have in BiGG, VMH, KEGG or MetaCyc, so a group may be only a fragment of its pathway.

1. Chloride/Proton Antiport
   2 Cl- [extracellular] + H+ [extracellular] <-> H+ [cytosol] + 2 Cl- [cytosol]

2. Nicotinamide Transport
   Nicotinamide [extracellular] <-> Nicotinamide [cytosol]

3. Nonpolar-Amino-Acid-Transporting Atpase, EC 3.6.3.22
   L-Valine [extracellular] + H2O [extracellular] + ATP [cytosol] -> ADP [cytosol] + Phosphate [cytosol] + H+ [cytosol] + L-Valine [cytosol]

4. Cotransport of L-leucine and H+
   2 L-Leucine [extracellular] + 2 H+ [extracellular] <-> 2 H+ [cytosol] + 2 L-Leucine [cytosol]

5. Trithionate Reductase
   Trithionate [extracellular] + Ubiquinol-8 [extracellular] <-> Sulfite [cytosol] + H2S2O3 [cytosol] + Ubiquinone-8 [cytosol]

6. Glucose-1-phosphate transport via phosphate antiport
   Glucose-1-phosphate [extracellular] + 2 Phosphate [extracellular] <-> 2 Phosphate [cytosol] + Glucose-1-phosphate [cytosol]

7. D-Glucose 1-phosphate transport via proton symport
   H+ [extracellular] + Glucose-1-phosphate [extracellular] <-> H+ [cytosol] + Glucose-1-phosphate [cytosol]

8. Trans-Rxnavi-26433.Ce.Brachyexp.2-Deoxyribose_2-Deoxyribose
   Thyminose [extracellular] <-> Thyminose [cytosol]

9. Nonpolar-Amino-Acid-Transporting Atpase, EC 3.6.3.22
   L-Tryptophan [extracellular] + H2O [extracellular] + ATP [cytosol] -> ADP [cytosol] + Phosphate [cytosol] + L-Tryptophan [cytosol] + H+ [cytosol]

10. Folate Transport (Plasma Membrane)
   Folate [extracellular] <-> Folate [cytosol]

11. Cotransport of L-methionine and H+
   2 L-Methionine [extracellular] + 2 H+ [extracellular] <-> 2 L-Methionine [cytosol] + 2 H+ [cytosol]

12. Monosaccharide-Transporting Atpase, EC 3.6.3.17
   Thyminose [extracellular] + H2O [extracellular] + ATP [cytosol] -> ADP [cytosol] + Phosphate [cytosol] + H+ [cytosol] + Thyminose [cytosol]

13. calcium (Ca+2) transport via diffusion (extracellular to periplasm)
   Ca2+ [extracellular] <-> Ca2+ [cytosol]

14. L-tyrosine transport via diffusion (extracellular to periplasm)
   L-Tyrosine [extracellular] <-> L-Tyrosine [cytosol]

15. TRANS-RXN-227.cm
   Citrulline [extracellular] <-> Citrulline [cytosol]

16. inosine transport via diffusion (extracellular to periplasm)
   Inosine [extracellular] <-> Inosine [cytosol]

17. Allantoate permease
   Allantoate [extracellular] <-> Allantoate [cytosol]

18. deoxyuridine transport via diffusion (extracellular to periplasm)
   Deoxyuridine [extracellular] <-> Deoxyuridine [cytosol]

19. cobalt (Co+2) transport via diffusion (extracellular to periplasm)
   Co2+ [extracellular] <-> Co2+ [cytosol]

20. Abc-Type Manganese Permease Complex, EC 3.6.3.35, 3.A.1.15.-, 7.2.2.c
   Mn2+ [extracellular] + H2O [extracellular] + ATP [cytosol] <-> Mn2+ [cytosol] + ADP [cytosol] + Phosphate [cytosol] + H+ [cytosol]

21. Cotransport of L-histidine and H+
   2 H+ [extracellular] + 2 L-Histidine [extracellular] <-> 2 H+ [cytosol] + 2 L-Histidine [cytosol]

22. Pyridoxine active transporter
   H2O [cytosol] + ATP [cytosol] + Pyridoxol [extracellular] -> ADP [cytosol] + Phosphate [cytosol] + H+ [cytosol] + Pyridoxol [cytosol]

23. Thiamine Transport Via Abc System, EC 7.6.2.p
   Thiamin [extracellular] + H2O [extracellular] + ATP [cytosol] -> ADP [cytosol] + Phosphate [cytosol] + H+ [cytosol] + Thiamin [cytosol]

24. Cotransport of L-phenylalanine and H+
   2 L-Phenylalanine [extracellular] + 2 H+ [extracellular] <-> 2 L-Phenylalanine [cytosol] + 2 H+ [cytosol]

25. Riboflavin permease
   Riboflavin [extracellular] <-> Riboflavin [cytosol]

26. Light_rxn_1
   2 NADPH [cytosol] + O2 [cytosol] + 14 H+ [cytosol] -> 2 H2O [extracellular] + 2 NADP [cytosol] + 12 H+ [extracellular]

27. sulfate transport via sodium symport
   Sulfate [extracellular] + 2 Na+ [extracellular] <-> Sulfate [cytosol] + 2 Na+ [cytosol]

28. TRANS-RXN0-240.cp
   BIOT [extracellular] <-> BIOT [cytosol]

29. magnesium transport in/out via permease (no H+), EC 1.A.35.-.-
   Mg [extracellular] <-> Mg [cytosol]

30. -
   L-Proline [extracellular] + L-Glutamate [extracellular] <-> L-Glutamate [cytosol] + L-Proline [cytosol]

31. Nitrite reductase (Ubiquinol-8)
   H+ [extracellular] + Nitrite [extracellular] + 3 Ubiquinol-8 [extracellular] -> 2 H2O [cytosol] + NH3 [cytosol] + 3 Ubiquinone-8 [cytosol]

32. L-threonine  via sodium symport (periplasm)
   L-Threonine [extracellular] + Na+ [extracellular] <-> L-Threonine [cytosol] + Na+ [cytosol]

33. Asparagine/Na+ symporter
   L-Asparagine [extracellular] + Na+ [extracellular] <-> L-Asparagine [cytosol] + Na+ [cytosol]

34. L-Isoleucine Transport In Via Sodium Symport
   L-Isoleucine [extracellular] + Na+ [extracellular] <-> L-Isoleucine [cytosol] + Na+ [cytosol]

35. Aspartate:Na+ symporter
   L-Aspartate [extracellular] + Na+ [extracellular] <-> L-Aspartate [cytosol] + Na+ [cytosol]

36. Cotransport of L-alanine and H+
   2 L-Alanine [extracellular] + 2 H+ [extracellular] <-> 2 L-Alanine [cytosol] + 2 H+ [cytosol]

37. Trans-Rxnbwi-115362.Ce.Maizeexp.Lys_Lys
   L-Lysine [extracellular] <-> L-Lysine [cytosol]

38. Cotransport of L-cysteine and H+
   2 H+ [extracellular] + 2 L-Cysteine [extracellular] <-> 2 H+ [cytosol] + 2 L-Cysteine [cytosol]

39. D-Glucose Transport Via Pep:Pyr Pts
   D-Glucose [extracellular] + Phosphoenolpyruvate [cytosol] -> Pyruvate [cytosol] + D-glucose-6-phosphate [cytosol]

40. Cotransport of L-glycine and H+
   2 Glycine [extracellular] + 2 H+ [extracellular] <-> 2 Glycine [cytosol] + 2 H+ [cytosol]

41. Cotransport of L-serine and H+
   2 L-Serine [extracellular] + 2 H+ [extracellular] <-> 2 L-Serine [cytosol] + 2 H+ [cytosol]

42. sodium independent glutamine/arginine exchange
   L-Arginine [extracellular] + L-Glutamine [extracellular] <-> L-Arginine [cytosol] + L-Glutamine [cytosol]

Subsystem: Transport